AGORA2 Escherichia coli KTE186: Fatty acid synthesis
Organism: Escherichia coli KTE186
133 reactions and 14 genes.

1. 10-methyl-trans-undec-2-enoyl-ACPNAD+ oxidoreductase (A-specific), EC 1.3.1.9
   10-methyl-trans-undec-2-enoyl-ACP + H+ + NADH → 10-methyl-undecanoyl-ACP + NAD+  (cytosol)
   Genes: A13I_RS04930

2. 10-methyl-undecanoyl-ACPmalonyl-[acyl-carrier-protein] C-acyltransferase (decarboxylating), EC 2.3.1.41
   10-methyl-undecanoyl-ACP + H+ + Malonyl-[acyl-carrier protein] → 12-methyl-3-oxo-tridecanoyl-ACP + acyl carrier protein + CO2  (cytosol)
   Genes: A13I_RS06235 and A13I_RS06215

3. 12-methyl-3-oxo-tridecanoyl-ACPNADP+ oxidoreductase, EC 1.1.1.100
   12-methyl-3-oxo-tridecanoyl-ACP + H+ + NADPH ⇌ 12-methyl-3-hydroxy-tridecanoyl-ACP + NADP+  (cytosol)
   Genes: A13I_RS06225 or A13I_RS13025

4. Fatty-acyl-ACP synthase (n-C14:0ACP), reversed
   acyl carrier protein + CO2 + H2O + Myristoyl-ACP (n-C14:0ACP) + 2 NADP+ → Dodecanoyl-ACP (n-C12:0ACP) + 3 H+ + Malonyl-[acyl-carrier protein] + 2 NADPH  (cytosol)

5. 3-oxoacyl-[acyl-carrier-protein] synthase (n-C14:0), EC 2.3.1.41
   Dodecanoyl-ACP (n-C12:0ACP) + H+ + Malonyl-[acyl-carrier protein] → 3-Oxotetradecanoyl-[acyl-carrier protein] + acyl carrier protein + CO2  (cytosol)
   Genes: (A13I_RS06235 and A13I_RS06215) or A13I_RS23335

6. 3-oxoacyl-[acyl-carrier-protein] reductase (n-C14:0), EC 1.1.1.100
   3-Oxotetradecanoyl-[acyl-carrier protein] + H+ + NADPH ⇌ (R)-3-Hydroxytetradecanoyl-[acyl-carrier protein] + NADP+  (cytosol)
   Genes: A13I_RS13025 or A13I_RS06225

7. 3-hydroxyacyl-[acyl-carrier-protein] dehydratase (n-C14:0), EC 4.2.1.59
   (R)-3-Hydroxytetradecanoyl-[acyl-carrier protein] → H2O + trans-Tetradec-2-enoyl-[acyl-carrier protein]  (cytosol)

8. enoyl-[acyl-carrier-protein] reductase (NADH) (n-C14:0), EC 1.3.1.9
   H+ + NADH + trans-Tetradec-2-enoyl-[acyl-carrier protein] → Myristoyl-ACP (n-C14:0ACP) + NAD+  (cytosol)
   Genes: A13I_RS04930

9. 3-oxoacyl-[acyl-carrier-protein] synthase (n-C16:0), EC 2.3.1.41
   H+ + Malonyl-[acyl-carrier protein] + Myristoyl-ACP (n-C14:0ACP) → 3-Oxohexadecanoyl-[acyl-carrier protein] + acyl carrier protein + CO2  (cytosol)
   Genes: (A13I_RS06215 and A13I_RS06235) or A13I_RS23335

10. 3-oxoacyl-[acyl-carrier-protein] reductase (n-C16:0), EC 1.1.1.100
   3-Oxohexadecanoyl-[acyl-carrier protein] + H+ + NADPH ⇌ R-3-hydroxypalmitoyl-[acyl-carrier protein] + NADP+  (cytosol)
   Genes: A13I_RS06225 or A13I_RS13025

11. 3-hydroxyacyl-[acyl-carrier-protein] dehydratase (n-C16:0), EC 4.2.1.59
   R-3-hydroxypalmitoyl-[acyl-carrier protein] → H2O + trans-Hexadec-2-enoyl-[acyl-carrier protein]  (cytosol)

12. enoyl-[acyl-carrier-protein] reductase (NADH) (n-C16:0), EC 1.3.1.9
   H+ + NADH + trans-Hexadec-2-enoyl-[acyl-carrier protein] → NAD+ + Palmitoyl-ACP (n-C16:0ACP)  (cytosol)
   Genes: A13I_RS04930

13. 3-oxoacyl-[acyl-carrier-protein] synthase (n-C18:0), EC 2.3.1.41
   H+ + Malonyl-[acyl-carrier protein] + Palmitoyl-ACP (n-C16:0ACP) → 3-Oxooctadecanoyl-[acyl-carrier protein] + acyl carrier protein + CO2  (cytosol)
   Genes: A13I_RS06235 and A13I_RS06215

14. 3-oxoacyl-[acyl-carrier-protein] reductase (n-C18:0), EC 1.1.1.100
   3-Oxooctadecanoyl-[acyl-carrier protein] + H+ + NADPH ⇌ (R)-3-Hydroxyoctadecanoyl-[acyl-carrier protein] + NADP+  (cytosol)
   Genes: A13I_RS13025 or A13I_RS06225

15. 3-hydroxyacyl-[acyl-carrier-protein] dehydratase (n-C18:0), EC 4.2.1.59
   (R)-3-Hydroxyoctadecanoyl-[acyl-carrier protein] → H2O + trans-octadec-2-enoyl-[acyl-carrier protein]  (cytosol)

16. enoyl-[acyl-carrier-protein] reductase (NADH) (n-C18:0), EC 1.3.1.9
   H+ + NADH + trans-octadec-2-enoyl-[acyl-carrier protein] → NAD+ + Octadecanoyl-ACP (n-C18:0ACP)  (cytosol)
   Genes: A13I_RS04930

17. 3-oxoacyl-[acyl-carrier-protein] synthase (n-C10:0), EC 2.3.1.41
   H+ + Malonyl-[acyl-carrier protein] + Octanoyl-ACP (n-C8:0ACP) → 3-Oxodecanoyl-[acyl-carrier protein] + acyl carrier protein + CO2  (cytosol)
   Genes: (A13I_RS06235 and A13I_RS06215) or A13I_RS23335

18. 3-oxoacyl-[acyl-carrier-protein] reductase (n-C10:0), EC 1.1.1.100
   3-Oxodecanoyl-[acyl-carrier protein] + H+ + NADPH ⇌ (R)-3-Hydroxydecanoyl-[acyl-carrier protein] + NADP+  (cytosol)
   Genes: A13I_RS06225 or A13I_RS13025

19. 3-hydroxyacyl-[acyl-carrier-protein] dehydratase (n-C10:0), EC 4.2.1.59
   (R)-3-Hydroxydecanoyl-[acyl-carrier protein] → H2O + trans-Dec-2-enoyl-[acyl-carrier protein]  (cytosol)

20. enoyl-[acyl-carrier-protein] reductase (NADH) (n-C10:0), EC 1.3.1.9
   H+ + NADH + trans-Dec-2-enoyl-[acyl-carrier protein] → Decanoyl-ACP (n-C10:0ACP) + NAD+  (cytosol)
   Genes: A13I_RS04930

21. 3-oxoacyl-[acyl-carrier-protein] synthase (n-C12:0), EC 2.3.1.41
   Decanoyl-ACP (n-C10:0ACP) + H+ + Malonyl-[acyl-carrier protein] → 3-Oxododecanoyl-[acyl-carrier protein] + acyl carrier protein + CO2  (cytosol)
   Genes: (A13I_RS06235 and A13I_RS06215) or A13I_RS23335

22. 3-oxoacyl-[acyl-carrier-protein] reductase (n-C12:0), EC 1.1.1.100
   3-Oxododecanoyl-[acyl-carrier protein] + H+ + NADPH ⇌ (R)-3-Hydroxydodecanoyl-[acyl-carrier protein] + NADP+  (cytosol)
   Genes: A13I_RS13025 or A13I_RS06225

23. 3-hydroxyacyl-[acyl-carrier-protein] dehydratase (n-C12:0), EC 4.2.1.59
   (R)-3-Hydroxydodecanoyl-[acyl-carrier protein] → H2O + trans-Dodec-2-enoyl-[acyl-carrier protein]  (cytosol)

24. enoyl-[acyl-carrier-protein] reductase (NADH) (n-C12:0), EC 1.3.1.9
   H+ + NADH + trans-Dodec-2-enoyl-[acyl-carrier protein] → Dodecanoyl-ACP (n-C12:0ACP) + NAD+  (cytosol)
   Genes: A13I_RS04930

25. 10-methyl-dodecanoyl-ACPmalonyl-[acyl-carrier-protein] C-acyltransferase (decarboxylating), EC 2.3.1.41
   10-methyl-dodecanoyl-ACP + H+ + Malonyl-[acyl-carrier protein] → 12-methyl-3-oxo-tetra-decanoyl-ACP + acyl carrier protein + CO2  (cytosol)
   Genes: A13I_RS06235 and A13I_RS06215

26. 12-methyl-3-oxo-tetra-decanoyl-ACPNADP+ oxidoreductase, EC 1.1.1.100
   12-methyl-3-oxo-tetra-decanoyl-ACP + H+ + NADPH ⇌ 12-methyl-3-hydroxy-tetra-decanoyl-ACP + NADP+  (cytosol)
   Genes: A13I_RS13025 or A13I_RS06225

27. 12-methyl-3-hydroxy-tetra-decanoyl-ACP hydro-lyase, EC 4.2.1.59
   12-methyl-3-hydroxy-tetra-decanoyl-ACP → 12-methyl-trans-tetra-dec-2-enoyl-ACP + H2O  (cytosol)

28. 12-methyl-trans-tetra-dec-2-enoyl-ACPNAD+ oxidoreductase (A-specific), EC 1.3.1.9
   12-methyl-trans-tetra-dec-2-enoyl-ACP + H+ + NADH → 12-methyl-tetra-decanoyl-ACP + NAD+  (cytosol)
   Genes: A13I_RS04930

29. 12-methyl-tetra-decanoyl-ACPmalonyl-[acyl-carrier-protein] C-acyltransferase (decarboxylating), EC 2.3.1.41
   12-methyl-tetra-decanoyl-ACP + H+ + Malonyl-[acyl-carrier protein] → 14-methyl-3-oxo-hexa-decanoyl-ACP + acyl carrier protein + CO2  (cytosol)
   Genes: A13I_RS06215 and A13I_RS06235

30. 14-methyl-3-oxo-hexa-decanoyl-ACPNADP+ oxidoreductase, EC 1.1.1.100
   14-methyl-3-oxo-hexa-decanoyl-ACP + H+ + NADPH ⇌ 14-methyl-3-hydroxy-hexa-decanoyl-ACP + NADP+  (cytosol)
   Genes: A13I_RS13025 or A13I_RS06225

31. 14-methyl-3-hydroxy-hexa-decanoyl-ACP hydro-lyase, EC 4.2.1.59
   14-methyl-3-hydroxy-hexa-decanoyl-ACP → 14-methyl-trans-hexa-dec-2-enoyl-ACP + H2O  (cytosol)

32. 14-methyl-trans-hexa-dec-2-enoyl-ACPNAD+ oxidoreductase (A-specific), EC 1.3.1.9
   14-methyl-trans-hexa-dec-2-enoyl-ACP + H+ + NADH → 14-methyl-hexa-decanoyl-ACP + NAD+  (cytosol)
   Genes: A13I_RS04930

33. 11-methyl-dodecanoyl-ACPmalonyl-[acyl-carrier-protein] C-acyltransferase (decarboxylating), EC 2.3.1.41
   11-methyl-dodecanoyl-ACP + H+ + Malonyl-[acyl-carrier protein] → 13-methyl-3-oxo-tetra-decanoyl-ACP + acyl carrier protein + CO2  (cytosol)
   Genes: A13I_RS06215 and A13I_RS06235

34. 13-methyl-3-oxo-tetra-decanoyl-ACPNADP+ oxidoreductase, EC 1.1.1.100
   13-methyl-3-oxo-tetra-decanoyl-ACP + H+ + NADPH ⇌ 13-methyl-3-hydroxy-tetra-decanoyl-ACP + NADP+  (cytosol)
   Genes: A13I_RS13025 or A13I_RS06225

35. 13-methyl-3-hydroxy-tetra-decanoyl-ACP hydro-lyase, EC 4.2.1.59
   13-methyl-3-hydroxy-tetra-decanoyl-ACP → 13-methyl-trans-tetra-dec-2-enoyl-ACP + H2O  (cytosol)

36. 13-methyl-trans-tetra-dec-2-enoyl-ACPNAD+ oxidoreductase (A-specific), EC 1.3.1.9
   13-methyl-trans-tetra-dec-2-enoyl-ACP + H+ + NADH → 13-methyl-tetra-decanoyl-ACP + NAD+  (cytosol)
   Genes: A13I_RS04930

37. 13-methyl-tetra-decanoyl-ACPmalonyl-[acyl-carrier-protein] C-acyltransferase (decarboxylating), EC 2.3.1.41
   13-methyl-tetra-decanoyl-ACP + H+ + Malonyl-[acyl-carrier protein] → 15-methyl-3-oxo-hexa-decanoyl-ACP + acyl carrier protein + CO2  (cytosol)
   Genes: A13I_RS06235 and A13I_RS06215

38. 15-methyl-3-oxo-hexa-decanoyl-ACPNADP+ oxidoreductase, EC 1.1.1.100
   15-methyl-3-oxo-hexa-decanoyl-ACP + H+ + NADPH ⇌ 15-methyl-3-hydroxy-hexa-decanoyl-ACP + NADP+  (cytosol)
   Genes: A13I_RS06225 or A13I_RS13025

39. 15-methyl-3-hydroxy-hexa-decanoyl-ACP hydro-lyase, EC 4.2.1.59
   15-methyl-3-hydroxy-hexa-decanoyl-ACP → 15-methyl-trans-hexa-dec-2-enoyl-ACP + H2O  (cytosol)

40. 15-methyl-trans-hexa-dec-2-enoyl-ACPNAD+ oxidoreductase (A-specific), EC 1.3.1.9
   15-methyl-trans-hexa-dec-2-enoyl-ACP + H+ + NADH → 15-methyl-hexa-decanoyl-ACP + NAD+  (cytosol)
   Genes: A13I_RS04930

41. 12-methyl-tridecanoyl-ACPmalonyl-[acyl-carrier-protein] C-acyltransferase (decarboxylating), EC 2.3.1.41
   12-methyl-tridecanoyl-ACP + H+ + Malonyl-[acyl-carrier protein] → 14-methyl-3-oxo-pentadecanoyl-ACP + acyl carrier protein + CO2  (cytosol)
   Genes: A13I_RS06235 and A13I_RS06215

42. 14-methyl-3-oxo-pentadecanoyl-ACPNADP+ oxidoreductase, EC 1.1.1.100
   14-methyl-3-oxo-pentadecanoyl-ACP + H+ + NADPH ⇌ 14-methyl-3-hydroxy-pentadecanoyl-ACP + NADP+  (cytosol)
   Genes: A13I_RS13025 or A13I_RS06225

43. 2-methylpropionyl-ACPmalonyl-[acyl-carrier-protein] C-acyltransferase (decarboxylating), EC 2.3.1.41
   2-methylpropionyl-ACP,isobutyryl-ACP + H+ + Malonyl-[acyl-carrier protein] → 4-methyl-3-oxo-pentanoyl-ACP + acyl carrier protein + CO2  (cytosol)
   Genes: A13I_RS06215 and A13I_RS06235

44. 4-methyl-3-oxo-pentanoyl-ACPNADP+ oxidoreductase, EC 1.1.1.100
   4-methyl-3-oxo-pentanoyl-ACP + H+ + NADPH ⇌ 4-methyl-3-hydroxy-pentanoyl-ACP + NADP+  (cytosol)
   Genes: A13I_RS13025 or A13I_RS06225

45. 3-methylbutanoyl-ACPmalonyl-[acyl-carrier-protein] C-acyltransferase (decarboxylating), EC 2.3.1.41
   3-methylbutanoyl-ACP,isovaleryl-ACP + H+ + Malonyl-[acyl-carrier protein] → 5-methyl-3-oxo-hexanoyl-ACP + acyl carrier protein + CO2  (cytosol)
   Genes: A13I_RS06235 and A13I_RS06215

46. 5-methyl-3-oxo-hexanoyl-ACPNADP+ oxidoreductase, EC 1.1.1.100
   5-methyl-3-oxo-hexanoyl-ACP + H+ + NADPH ⇌ 5-methyl-3-hydroxy-hexanoyl-ACP + NADP+  (cytosol)
   Genes: A13I_RS06225 or A13I_RS13025

47. 5-methyl-3-hydroxy-hexanoyl-ACP hydro-lyase, EC 4.2.1.59
   5-methyl-3-hydroxy-hexanoyl-ACP → 5-methyl-trans-hex-2-enoyl-ACP + H2O  (cytosol)

48. 5-methyl-trans-hex-2-enoyl-ACPNAD+ oxidoreductase (A-specific), EC 1.3.1.9
   5-methyl-trans-hex-2-enoyl-ACP + H+ + NADH → 5-methyl-hexanoyl-ACP + NAD+  (cytosol)
   Genes: A13I_RS04930

49. 5-methyl-hexanoyl-ACPmalonyl-[acyl-carrier-protein] C-acyltransferase (decarboxylating), EC 2.3.1.41
   5-methyl-hexanoyl-ACP + H+ + Malonyl-[acyl-carrier protein] → 7-methyl-3-oxo-octanoyl-ACP + acyl carrier protein + CO2  (cytosol)
   Genes: A13I_RS06215 and A13I_RS06235

50. 7-methyl-3-oxo-octanoyl-ACPNADP+ oxidoreductase, EC 1.1.1.100
   7-methyl-3-oxo-octanoyl-ACP + H+ + NADPH ⇌ 7-methyl-3-hydroxy-octanoyl-ACP + NADP+  (cytosol)
   Genes: A13I_RS13025 or A13I_RS06225

51. 7-methyl-3-hydroxy-octanoyl-ACP hydro-lyase, EC 4.2.1.59
   7-methyl-3-hydroxy-octanoyl-ACP → 7-methyl-trans-oct-2-enoyl-ACP + H2O  (cytosol)

52. 7-methyl-trans-oct-2-enoyl-ACPNAD+ oxidoreductase (A-specific), EC 1.3.1.9
   7-methyl-trans-oct-2-enoyl-ACP + H+ + NADH → 7-methyl-octanoyl-ACP + NAD+  (cytosol)
   Genes: A13I_RS04930

53. 7-methyl-octanoyl-ACPmalonyl-[acyl-carrier-protein] C-acyltransferase (decarboxylating), EC 2.3.1.41
   7-methyl-octanoyl-ACP + H+ + Malonyl-[acyl-carrier protein] → 9-methyl-3-oxo-decanoyl-ACP + acyl carrier protein + CO2  (cytosol)
   Genes: A13I_RS06215 and A13I_RS06235

54. 9-methyl-3-oxo-decanoyl-ACPNADP+ oxidoreductase, EC 1.1.1.100
   9-methyl-3-oxo-decanoyl-ACP + H+ + NADPH ⇌ 9-methyl-3-hydroxy-decanoyl-ACP + NADP+  (cytosol)
   Genes: A13I_RS13025 or A13I_RS06225

55. 9-methyl-3-hydroxy-decanoyl-ACP hydro-lyase, EC 4.2.1.59
   9-methyl-3-hydroxy-decanoyl-ACP → 9-methyl-trans-dec-2-enoyl-ACP + H2O  (cytosol)

56. 9-methyl-trans-dec-2-enoyl-ACPNAD+ oxidoreductase (A-specific), EC 1.3.1.9
   9-methyl-trans-dec-2-enoyl-ACP + H+ + NADH → 9-methyl-decanoyl-ACP + NAD+  (cytosol)
   Genes: A13I_RS04930

57. 9-methyl-decanoyl-ACPmalonyl-[acyl-carrier-protein] C-acyltransferase (decarboxylating), EC 2.3.1.41
   9-methyl-decanoyl-ACP + H+ + Malonyl-[acyl-carrier protein] → 11-methyl-3-oxo-dodecanoyl-ACP + acyl carrier protein + CO2  (cytosol)
   Genes: A13I_RS06235 and A13I_RS06215

58. 11-methyl-3-oxo-dodecanoyl-ACPNADP+ oxidoreductase, EC 1.1.1.100
   11-methyl-3-oxo-dodecanoyl-ACP + H+ + NADPH ⇌ 11-methyl-3-hydroxy-dodecanoyl-ACP + NADP+  (cytosol)
   Genes: A13I_RS13025 or A13I_RS06225

59. 11-methyl-3-hydroxy-dodecanoyl-ACP hydro-lyase, EC 4.2.1.59
   11-methyl-3-hydroxy-dodecanoyl-ACP → 11-methyl-trans-dodec-2-enoyl-ACP + H2O  (cytosol)

60. 11-methyl-trans-dodec-2-enoyl-ACPNAD+ oxidoreductase (A-specific), EC 1.3.1.9
   11-methyl-trans-dodec-2-enoyl-ACP + H+ + NADH → 11-methyl-dodecanoyl-ACP + NAD+  (cytosol)
   Genes: A13I_RS04930

61. 4-methyl-3-oxo-hexanoyl-ACPmalonyl-[acyl-carrier-protein] C-acyltransferase (decarboxylating), EC 2.3.1.41
   2-methylbutanoyl-ACP,2-methylbutyryl-ACP + H+ + Malonyl-[acyl-carrier protein] → 4-methyl-3-oxo-hexanoyl-ACP + acyl carrier protein + CO2  (cytosol)
   Genes: A13I_RS06235 and A13I_RS06215

62. 4-methyl-3-oxo-hexanoyl-ACPNADP+ oxidoreductase, EC 1.1.1.100
   4-methyl-3-oxo-hexanoyl-ACP + H+ + NADPH ⇌ 4-methyl-3-hydroxy-hexanoyl-ACP + NADP+  (cytosol)
   Genes: A13I_RS13025 or A13I_RS06225

63. 4-methyl-3-hydroxy-hexanoyl-ACP hydro-lyase, EC 4.2.1.59
   4-methyl-3-hydroxy-hexanoyl-ACP → 4-methyl-trans-hex-2-enoyl-ACP + H2O  (cytosol)

64. 4-methyl-trans-hex-2-enoyl-ACPNAD+ oxidoreductase (A-specific), EC 1.3.1.9
   4-methyl-trans-hex-2-enoyl-ACP + H+ + NADH → 4-methyl-hexanoyl-ACP + NAD+  (cytosol)
   Genes: A13I_RS04930

65. 4-methyl-hexanoyl-ACPmalonyl-[acyl-carrier-protein] C-acyltransferase (decarboxylating), EC 2.3.1.41
   4-methyl-hexanoyl-ACP + H+ + Malonyl-[acyl-carrier protein] → 6-methyl-3-oxo-octanoyl-ACP + acyl carrier protein + CO2  (cytosol)
   Genes: A13I_RS06235 and A13I_RS06215

66. 6-methyl-3-oxo-octanoyl-ACPNADP+ oxidoreductase, EC 1.1.1.100
   6-methyl-3-oxo-octanoyl-ACP + H+ + NADPH ⇌ 6-methyl-3-hydroxy-octanoyl-ACP + NADP+  (cytosol)
   Genes: A13I_RS13025 or A13I_RS06225

67. 6-methyl-3-hydroxy-octanoyl-ACP hydro-lyase, EC 4.2.1.59
   6-methyl-3-hydroxy-octanoyl-ACP → 6-methyl-trans-oct-2-enoyl-ACP + H2O  (cytosol)

68. 6-methyl-trans-oct-2-enoyl-ACPNAD+ oxidoreductase (A-specific), EC 1.3.1.9
   6-methyl-trans-oct-2-enoyl-ACP + H+ + NADH → 6-methyl-octanoyl-ACP + NAD+  (cytosol)
   Genes: A13I_RS04930

69. 6-methyl-octanoyl-ACPmalonyl-[acyl-carrier-protein] C-acyltransferase (decarboxylating), EC 2.3.1.41
   6-methyl-octanoyl-ACP + H+ + Malonyl-[acyl-carrier protein] → 8-methyl-3-oxo-decanoyl-ACP + acyl carrier protein + CO2  (cytosol)
   Genes: A13I_RS06215 and A13I_RS06235

70. 8-methyl-3-oxo-decanoyl-ACPNADP+ oxidoreductase, EC 1.1.1.100
   8-methyl-3-oxo-decanoyl-ACP + H+ + NADPH ⇌ 8-methyl-3-hydroxy-decanoyl-ACP + NADP+  (cytosol)
   Genes: A13I_RS06225 or A13I_RS13025

71. 8-methyl-3-hydroxy-decanoyl-ACP hydro-lyase, EC 4.2.1.59
   8-methyl-3-hydroxy-decanoyl-ACP → 8-methyl-trans-dec-2-enoyl-ACP + H2O  (cytosol)

72. 8-methyl-trans-dec-2-enoyl-ACPNAD+ oxidoreductase (A-specific), EC 1.3.1.9
   8-methyl-trans-dec-2-enoyl-ACP + H+ + NADH → 8-methyl-decanoyl-ACP + NAD+  (cytosol)
   Genes: A13I_RS04930

73. 8-methyl-decanoyl-ACPmalonyl-[acyl-carrier-protein] C-acyltransferase (decarboxylating), EC 2.3.1.41
   8-methyl-decanoyl-ACP + H+ + Malonyl-[acyl-carrier protein] → 10-methyl-3-oxo-dodecanoyl-ACP + acyl carrier protein + CO2  (cytosol)
   Genes: A13I_RS06215 and A13I_RS06235

74. 10-methyl-3-oxo-dodecanoyl-ACPNADP+ oxidoreductase, EC 1.1.1.100
   10-methyl-3-oxo-dodecanoyl-ACP + H+ + NADPH ⇌ 10-methyl-3-hydroxy-dodecanoyl-ACP + NADP+  (cytosol)
   Genes: A13I_RS13025 or A13I_RS06225

75. 10-methyl-3-hydroxy-dodecanoyl-ACP hydro-lyase, EC 4.2.1.59
   10-methyl-3-hydroxy-dodecanoyl-ACP → 10-methyl-trans-dodec-2-enoyl-ACP + H2O  (cytosol)

76. 10-methyl-trans-dodec-2-enoyl-ACPNAD+ oxidoreductase (A-specific), EC 1.3.1.9
   10-methyl-trans-dodec-2-enoyl-ACP + H+ + NADH → 10-methyl-dodecanoyl-ACP + NAD+  (cytosol)
   Genes: A13I_RS04930

77. 4-methyl-pentanoyl-ACPmalonyl-[acyl-carrier-protein] C-acyltransferase (decarboxylating), EC 2.3.1.41
   4-methyl-pentanoyl-ACP + H+ + Malonyl-[acyl-carrier protein] → 6-methyl-3-oxo-heptanoyl-ACP + acyl carrier protein + CO2  (cytosol)
   Genes: A13I_RS06235 and A13I_RS06215

78. 6-methyl-3-oxo-heptanoyl-ACPNADP+ oxidoreductase, EC 1.1.1.100
   6-methyl-3-oxo-heptanoyl-ACP + H+ + NADPH ⇌ 6-methyl-3-hydroxy-heptanoyl-ACP + NADP+  (cytosol)
   Genes: A13I_RS13025 or A13I_RS06225

79. 3-oxoacyl-[acyl-carrier-protein] synthase (n-C6:0), EC 2.3.1.41
   Butyryl-ACP (n-C4:0ACP) + H+ + Malonyl-[acyl-carrier protein] → 3-Oxohexanoyl-[acyl-carrier protein] + acyl carrier protein + CO2  (cytosol)
   Genes: (A13I_RS06235 and A13I_RS06215) or A13I_RS23335

80. 3-oxoacyl-[acyl-carrier-protein] reductase (n-C6:0), EC 1.1.1.100
   3-Oxohexanoyl-[acyl-carrier protein] + H+ + NADPH ⇌ (R)-3-Hydroxyhexanoyl-[acyl-carrier protein] + NADP+  (cytosol)
   Genes: A13I_RS06225 or A13I_RS13025

81. 3-hydroxyacyl-[acyl-carrier-protein] dehydratase (n-C6:0), EC 4.2.1.59
   (R)-3-Hydroxyhexanoyl-[acyl-carrier protein] → H2O + trans-Hex-2-enoyl-[acyl-carrier protein]  (cytosol)

82. enoyl-[acyl-carrier-protein] reductase (NADH) (n-C6:0), EC 1.3.1.9
   H+ + NADH + trans-Hex-2-enoyl-[acyl-carrier protein] → Hexanoyl-ACP (n-C6:0ACP) + NAD+  (cytosol)
   Genes: A13I_RS04930

83. 3-oxoacyl-[acyl-carrier-protein] synthase (n-C8:0), EC 2.3.1.41
   H+ + Hexanoyl-ACP (n-C6:0ACP) + Malonyl-[acyl-carrier protein] → 3-Oxooctanoyl-[acyl-carrier protein] + acyl carrier protein + CO2  (cytosol)
   Genes: (A13I_RS06235 and A13I_RS06215) or A13I_RS23335

84. 3-oxoacyl-[acyl-carrier-protein] reductase (n-C8:0), EC 1.1.1.100
   3-Oxooctanoyl-[acyl-carrier protein] + H+ + NADPH ⇌ (R)-3-Hydroxyoctanoyl-[acyl-carrier protein] + NADP+  (cytosol)
   Genes: A13I_RS13025 or A13I_RS06225

85. 3-hydroxyacyl-[acyl-carrier-protein] dehydratase (n-C8:0), EC 4.2.1.59
   (R)-3-Hydroxyoctanoyl-[acyl-carrier protein] → H2O + trans-Oct-2-enoyl-[acyl-carrier protein]  (cytosol)

86. enoyl-[acyl-carrier-protein] reductase (NADH) (n-C8:0), EC 1.3.1.9
   H+ + NADH + trans-Oct-2-enoyl-[acyl-carrier protein] → NAD+ + Octanoyl-ACP (n-C8:0ACP)  (cytosol)
   Genes: A13I_RS04930

87. 6-methyl-heptanoyl-ACPmalonyl-[acyl-carrier-protein] C-acyltransferase (decarboxylating), EC 2.3.1.41
   6-methyl-heptanoyl-ACP + H+ + Malonyl-[acyl-carrier protein] → 8-methyl-3-oxo-nonanoyl-ACP + acyl carrier protein + CO2  (cytosol)
   Genes: A13I_RS06235 and A13I_RS06215

88. 8-methyl-3-oxo-nonanoyl-ACPNADP+ oxidoreductase, EC 1.1.1.100
   8-methyl-3-oxo-nonanoyl-ACP + H+ + NADPH ⇌ 8-methyl-3-hydroxy-nonanoyl-ACP + NADP+  (cytosol)
   Genes: A13I_RS06225 or A13I_RS13025

89. 8-methyl-nonanoyl-ACPmalonyl-[acyl-carrier-protein] C-acyltransferase (decarboxylating), EC 2.3.1.41
   8-methyl-nonanoyl-ACP + H+ + Malonyl-[acyl-carrier protein] → 10-methyl-3-oxo-undecanoyl-ACP + acyl carrier protein + CO2  (cytosol)
   Genes: A13I_RS06235 and A13I_RS06215

90. 10-methyl-3-oxo-undecanoyl-ACPNADP+ oxidoreductase, EC 1.1.1.100
   10-methyl-3-oxo-undecanoyl-ACP + H+ + NADPH ⇌ 10-methyl-3-hydroxy-undecanoyl-ACP + NADP+  (cytosol)
   Genes: A13I_RS13025 or A13I_RS06225

91. beta-ketoacyl-ACP synthase, EC 2.3.1.41
   Acetyl-ACP + H+ + Malonyl-[acyl-carrier protein] → acyl carrier protein + Acetoacetyl-ACP + CO2  (cytosol)
   Genes: (A13I_RS06235 and A13I_RS06215) or A13I_RS23335

92. 3-oxoacyl-[acyl-carrier-protein] reductase (n-C4:0), EC 1.1.1.100
   Acetoacetyl-ACP + H+ + NADPH ⇌ (3R)-3-Hydroxyacyl-[acyl-carrier protein] + NADP+  (cytosol)
   Genes: A13I_RS13025 or A13I_RS06225

93. 3-hydroxyacyl-[acyl-carrier-protein] dehydratase (n-C4:0), EC 4.2.1.59
   (3R)-3-Hydroxyacyl-[acyl-carrier protein] → But-2-enoyl-[acyl-carrier protein] + H2O  (cytosol)

94. enoyl-[acyl-carrier-protein] reductase (NADH) (n-C4:0), EC 1.3.1.9
   But-2-enoyl-[acyl-carrier protein] + H+ + NADH → Butyryl-ACP (n-C4:0ACP) + NAD+  (cytosol)
   Genes: A13I_RS04930

95. 12-methyl-trans-tridec-2-enoyl-ACPNAD+ oxidoreductase (A-specific), EC 1.3.1.9
   12-methyl-trans-tridec-2-enoyl-ACP + H+ + NADH → 12-methyl-tridecanoyl-ACP + NAD+  (cytosol)
   Genes: A13I_RS04930

96. 14-methyl-trans-pentadec-2-enoyl-ACPNAD+ oxidoreductase (A-specific), EC 1.3.1.9
   14-methyl-trans-pentadec-2-enoyl-ACP + H+ + NADH → 14-methyl-pentadecanoyl-ACP + NAD+  (cytosol)
   Genes: A13I_RS04930

97. 4-methyl-trans-pent-2-enoyl-ACPNAD+ oxidoreductase (A-specific), EC 1.3.1.9
   4-methyl-trans-pent-2-enoyl-ACP + H+ + NADH → 4-methyl-pentanoyl-ACP + NAD+  (cytosol)
   Genes: A13I_RS04930

98. 6-methyl-trans-hept-2-enoyl-ACPNAD+ oxidoreductase (A-specific), EC 1.3.1.9
   6-methyl-trans-hept-2-enoyl-ACP + H+ + NADH → 6-methyl-heptanoyl-ACP + NAD+  (cytosol)
   Genes: A13I_RS04930

99. 8-methyl-trans-non-2-enoyl-ACPNAD+ oxidoreductase (A-specific), EC 1.3.1.9
   8-methyl-trans-non-2-enoyl-ACP + H+ + NADH → 8-methyl-nonanoyl-ACP + NAD+  (cytosol)
   Genes: A13I_RS04930

100. 3-hydroxyacyl-CoA dehydratase (3-hydroxyisobutyryl-CoA), EC 4.2.1.17
   2-Methylprop-2-enoyl-CoA + H2O → (S)-3-Hydroxyisobutyryl-CoA  (cytosol)
   Genes: A13I_RS15310 or A13I_RS23250

101. 3-hydroxyacyl-CoA ((R)-3-hydroxybutanoyl-CoA), EC 4.2.1.55
   (R)-3-hydroxybutanoyl-CoA(4-) ⇌ crotonoyl-CoA(4-) + H2O  (cytosol)
   Genes: A13I_RS13035

102. 3-hydroxyacyl-CoA dehydratase (3-hydroxybutanoyl-CoA), EC 4.2.1.17
   (S)-3-hydroxybutanoyl-CoA(4-) ⇌ crotonoyl-CoA(4-) + H2O  (cytosol)
   Genes: A13I_RS15310 or A13I_RS23250

103. 2-Methylprop-2-enoyl-CoA (2-Methylbut-2-enoyl-CoA), EC 4.2.1.17
   2-methylcrotonoyl-CoA(4-) + H2O ⇌ (2S,3S)-3-hydroxy-2-methylbutanoyl-CoA(4-)  (cytosol)
   Genes: A13I_RS23250 or A13I_RS15310

104. 3-hydroxyacyl-CoA dehydrogenase (2-Methylacetoacetyl-CoA), EC 1.1.1.35
   (2S,3S)-3-hydroxy-2-methylbutanoyl-CoA(4-) + NAD+ ⇌ 2-methylacetoacetyl-CoA(4-) + H+ + NADH  (cytosol)
   Genes: (unknown gene and (A13I_RS15310 or A13I_RS23250)) or (A13I_RS15310 or A13I_RS23250)

105. Fatty-Acid- Coenzyme A Ligase (Tetradecanoate), EC 6.2.1.3
   ATP + CoA + tetradecanoate (n-C14:0) → AMP + Diphosphate + Tetradecanoyl-CoA (n-C14:0CoA)  (cytosol)
   Genes: WP_001295492.1 or A13I_RS02695

106. C160 Fatty Acid Activation, EC 6.2.1.3
   ATP + CoA + Hexadecanoate (n-C16:0) → AMP + Palmitoyl-CoA (n-C16:0CoA) + Diphosphate  (cytosol)
   Genes: WP_001295492.1 or A13I_RS02695

107. Fatty-Acid- Coenzyme A Ligase (Hexadecenoate)
   ATP + CoA + Hexadecenoate (n-C16:1) ⇌ AMP + Hexadecenoyl-CoA (n-C16:1CoA) + Diphosphate  (cytosol)
   Genes: WP_001295492.1 or A13I_RS02695

108. C180 Fatty Acid Activation, EC 6.2.1.3
   ATP + CoA + octadecanoate (n-C18:0) → AMP + Diphosphate + Stearoyl-CoA (n-C18:0CoA)  (cytosol)
   Genes: WP_001295492.1 or A13I_RS02695

109. C181 Fatty Acid Activation, EC 6.2.1.3
   ATP + CoA + octadecenoate (n-C18:1) → AMP + Octadecenoyl-CoA (n-C18:1CoA) + Diphosphate  (cytosol)
   Genes: WP_001295492.1 or A13I_RS02695

110. fatty-acid--CoA ligase (ANTEISO15), EC 6.2.1.3
   ATP + CoA + Fatty acid (Anteiso-C15:0) ⇌ fa4coa,Anteiso-C15:0 CoA Anteisopentadecanoyl-CoA + AMP + Diphosphate  (cytosol)
   Genes: A13I_RS02695 or WP_001295492.1

111. fatty-acid--CoA ligase (ANTEISO17), EC 6.2.1.3
   ATP + CoA + Fatty acid (Anteiso-C17:0) ⇌ fa12coa,Anteiso-C17:0 CoA Anteisoheptadecanoyl-CoA + AMP + Diphosphate  (cytosol)
   Genes: WP_001295492.1 or A13I_RS02695

112. fatty-acid--CoA ligase (ISO14), EC 6.2.1.3
   ATP + CoA + Fatty acid (Iso-C14:0) ⇌ AMP + fa1coa,Iso-C14:0 CoA Isotetradecanoyl-CoA + Diphosphate  (cytosol)
   Genes: WP_001295492.1 or A13I_RS02695

113. fatty-acid--CoA ligase (ISO15), EC 6.2.1.3
   ATP + CoA + Fatty acid (Iso-C15:0) ⇌ AMP + fa3coa,Iso-C15:0 CoA Isopentadecanoyl-CoA + Diphosphate  (cytosol)
   Genes: A13I_RS02695 or WP_001295492.1

114. fatty-acid--CoA ligase (ISO16), EC 6.2.1.3
   ATP + CoA + Fatty acid (iso-C16:0) ⇌ AMP + fa6coa,Iso-C16:0 CoA Isohexadecanoyl-CoA + Diphosphate  (cytosol)
   Genes: WP_001295492.1 or A13I_RS02695

115. fatty-acid--CoA ligase (ISO17), EC 6.2.1.3
   ATP + CoA + Fatty acid (Iso-C17:0) ⇌ AMP + fa11coa, Iso-C17:0 CoA Isoheptadecanoyl-CoA + Diphosphate  (cytosol)
   Genes: WP_001295492.1 or A13I_RS02695

116. 3-hydroxyacyl-CoA dehydrogenase (acetoacetyl-CoA), EC 1.1.1.35
   Acetoacetyl-CoA + H+ + NADH ⇌ (S)-3-hydroxybutanoyl-CoA(4-) + NAD+  (cytosol)
   Genes: ((A13I_RS23250 or A13I_RS15310) and unknown gene) or (A13I_RS15310 or A13I_RS23250)

117. 3-hydroxyacyl-CoA dehydrogenase (3-oxohexanoyl-CoA), EC 1.1.1.35
   3-Oxohexanoyl-CoA + H+ + NADH ⇌ (S)-3-Hydroxyhexanoyl-CoA + NAD+  (cytosol)
   Genes: ((A13I_RS23250 or A13I_RS15310) and unknown gene) or (A13I_RS23250 or A13I_RS15310)

118. 3-hydroxyacyl-CoA dehydrogenase (3-oxooctanoyl-CoA), EC 1.1.1.35
   3-Oxooctanoyl-CoA + H+ + NADH ⇌ (S)-3-Hydroxyoctanoyl-CoA + NAD+  (cytosol)
   Genes: (unknown gene and (A13I_RS15310 or A13I_RS23250)) or (A13I_RS15310 or A13I_RS23250)

119. 3-hydroxyacyl-CoA dehydratase (3-hydroxyoctanoyl-CoA), EC 4.2.1.17
   (S)-3-Hydroxyoctanoyl-CoA ⇌ H2O + trans-Oct-2-enoyl-CoA  (cytosol)
   Genes: A13I_RS23250 or A13I_RS15310

120. 3-hydroxyacyl-CoA dehydrogenase (3-oxodecanoyl-CoA), EC 1.1.1.35
   3-Oxodecanoyl-CoA + H+ + NADH ⇌ (S)-3-Hydroxydecanoyl-CoA + NAD+  (cytosol)
   Genes: (unknown gene and (A13I_RS15310 or A13I_RS23250)) or (A13I_RS23250 or A13I_RS15310)

121. 3-hydroxyacyl-CoA dehydratase (3-hydroxydecanoyl-CoA), EC 4.2.1.17
   (S)-3-Hydroxydecanoyl-CoA ⇌ trans-Dec-2-enoyl-CoA + H2O  (cytosol)
   Genes: A13I_RS15310 or A13I_RS23250

122. 3-hydroxyacyl-CoA dehydrogenase (3-oxododecanoyl-CoA), EC 1.1.1.35
   3-Oxododecanoyl-CoA + H+ + NADH ⇌ (S)-3-Hydroxydodecanoyl-CoA + NAD+  (cytosol)
   Genes: ((A13I_RS15310 or A13I_RS23250) and unknown gene) or (A13I_RS15310 or A13I_RS23250)

123. 3-hydroxyacyl-CoA dehydratase (3-hydroxydodecanoyl-CoA), EC 4.2.1.17
   (S)-3-Hydroxydodecanoyl-CoA ⇌ trans-Dodec-2-enoyl-CoA + H2O  (cytosol)
   Genes: A13I_RS15310 or A13I_RS23250

124. 3-hydroxyacyl-CoA dehydrogenase (3-oxotetradecanoyl-CoA), EC 1.1.1.35
   3-Oxotetradecanoyl-CoA + H+ + NADH ⇌ (S)-3-Hydroxytetradecanoyl-CoA + NAD+  (cytosol)
   Genes: (unknown gene and (A13I_RS15310 or A13I_RS23250)) or (A13I_RS23250 or A13I_RS15310)

125. 3-hydroxyacyl-CoA dehydratase (3-hydroxytetradecanoyl-CoA), EC 4.2.1.17
   (S)-3-Hydroxytetradecanoyl-CoA ⇌ H2O + trans-Tetradec-2-enoyl-CoA  (cytosol)
   Genes: A13I_RS23250 or A13I_RS15310

126. 3-hydroxyacyl-CoA dehydrogenase (3-oxohexadecanoyl-CoA), EC 1.1.1.35
   3-oxopalmitoyl-CoA(4-) + H+ + NADH ⇌ (S)-3-Hydroxyhexadecanoyl-CoA + NAD+  (cytosol)
   Genes: (unknown gene and (A13I_RS23250 or A13I_RS15310)) or (A13I_RS15310 or A13I_RS23250)

127. 3-hydroxyacyl-CoA dehydratase (3-hydroxyhexadecanoyl-CoA), EC 4.2.1.17
   (S)-3-Hydroxyhexadecanoyl-CoA ⇌ H2O + trans-Hexadec-2-enoyl-CoA  (cytosol)
   Genes: A13I_RS23250 or A13I_RS15310

128. 3-hydroxyadipyl-CoA dehydrogenase (NADH), EC 1.1.1.35
   (3S)-3-Hydroxyadipyl-CoA + NAD+ → H+ + NADH + 3-Oxoadipyl-CoA  (cytosol)
   Genes: (unknown gene and (A13I_RS23250 or A13I_RS15310)) or (A13I_RS15310 or A13I_RS23250)

129. Palmitoyl Coenzyme A Hydrolase
   docosanoylcoa + H2O ⇌ CoA + Behenic acid + H+  (cytosol)
   Genes: A13I_RS24225 or A13I_RS10340 or WP_000419040.1

130. Palmitoyl Coenzyme A Hydrolase, EC 3.1.2.2
   H2O + tetracosanoyl-CoA (n-C24:0CoA) ⇌ CoA + H+ + lignocerate  (cytosol)
   Genes: A13I_RS10340 or A13I_RS24225 or WP_000419040.1

131. RE3237
   H2O + nervonyl coenzyme A ⇌ CoA + H+ + nervonate  (cytosol)
   Genes: WP_000419040.1 or A13I_RS10340 or A13I_RS24225

132. RE3238
   11-cis-eicosenoyl-CoA + H2O ⇌ Eicosenoic acid + CoA + H+  (cytosol)
   Genes: WP_000419040.1 or A13I_RS24225 or A13I_RS10340

133. RE3239
   cis-13-docosenoyl-CoA + H2O ⇌ CoA + docosenoic acid (C22:1) + H+  (cytosol)
   Genes: WP_000419040.1 or A13I_RS10340 or A13I_RS24225

Genes: A13I_RS06225, A13I_RS13025, A13I_RS06235, A13I_RS06215, A13I_RS23335, A13I_RS04930, A13I_RS15310, A13I_RS23250, A13I_RS13035, WP_001295492.1, A13I_RS02695, A13I_RS24225, A13I_RS10340, WP_000419040.1